# Cardiolipin Biosynthesis CL(i-13:0/i-18:0/i-13:0/a-15:0) (SMP0058977, PW059913)

Organism: Homo sapiens
Category: Disease

## Description
Cardiolipin (CL) is an important component of the inner mitochondrial membrane where it constitutes about 20% of the total lipid composition. It is essential for the optimal function of numerous enzymes that are involved in mitochondrial energy metabolism. (Wikipedia) Cardiolipin biosynthesis occurs mainly in the mitochondria, but there also exists an alternative synthesis route for CDP-diacylglycerol that takes place in the endoplasmic reticulum. This second route may supplement this pathway. All membrane-localized enzymes are coloured dark green in the image. First, dihydroxyacetone phosphate (or glycerone phosphate) from glycolysis is used by the cytosolic enzyme glycerol-3-phosphate dehydrogenase [NAD(+)] to synthesize sn-glycerol 3-phosphate. Second, the mitochondrial outer membrane enzyme glycerol-3-phosphate acyltransferase esterifies an acyl-group to the sn-1 position of sn-glycerol 3-phosphate to form 1-acyl-sn-glycerol 3-phosphate (lysophosphatidic acid or LPA). Third, the enzyme 1-acyl-sn-glycerol-3-phosphate acyltransferase converts LPA into phosphatidic acid (PA or 1,2-diacyl-sn-glycerol 3-phosphate) by esterifying an acyl-group to the sn-2 position of the glycerol backbone. PA is then transferred to the inner mitochondrial membrane to continue cardiolipin synthesis. Fourth, magnesium-dependent phosphatidate cytidylyltransferase catalyzes the conversion of PA into CDP-diacylglycerol. Fifth, CDP-diacylglycerol--glycerol-3-phosphate 3-phosphatidyltransferase synthesizes phosphatidylglycerophosphate (PGP). Sixth, phosphatidylglycerophosphatase and protein-tyrosine phosphatase dephosphorylates PGP to form phosphatidylglycerol (PG). Last, cardiolipin synthase catalyzes the synthesis of cardiolipin by transferring a phosphatidyl group from a second CDP-diacylglycerol to PG. It requires a divalent metal cation cofactor. Newly synthesized cardiolipins undergo remodeling, a process carried out by the enzyme tafazzin. A mutated tafazzin gene disrupts this post-synthetic remodeling and causes Barth syndrome (BTHS), an X-linked human disease (PMID: 16973164). BTHS patients seem to lack acyl specificity and consequently, many potential cardiolipin species can exist (PMID: 16226238).

## Reactions and transport
1. NADH + Dihydroxyacetone phosphate + Hydrogen Ion => NAD + Glycerol 3-phosphate; catalysed by Glycerol-3-phosphate dehydrogenase [NAD(+)], cytoplasmic (GPD1)
2. Isotridecanoyl-CoA + Glycerol 3-phosphate => Coenzyme A + LPA(i-13:0/0:0); catalysed by Glycerol-3-phosphate acyltransferase 1, mitochondrial (GPAM)
3. LPA(i-13:0/0:0) + Isooctadecanoyl-CoA => Coenzyme A + PA(i-13:0/i-18:0); catalysed by 1-acyl-sn-glycerol-3-phosphate acyltransferase epsilon (AGPAT5)
4. Cytidine triphosphate + PA(i-13:0/i-18:0) => CDP-DG(i-13:0/i-18:0) + Pyrophosphate; catalysed by Phosphatidate cytidylyltransferase 2 (CDS2); EC 2.7.7.41
5. CDP-DG(i-13:0/i-18:0) + Glycerol 3-phosphate => Cytidine monophosphate + PGP(i-13:0/i-18:0); catalysed by CDP-diacylglycerol--glycerol-3-phosphate 3-phosphatidyltransferase, mitochondrial (PGS1); EC 2.7.8.5
6. PGP(i-13:0/i-18:0) + Water => PG(i-13:0/i-18:0) + Phosphate; catalysed by Phosphatidylglycerophosphatase and protein-tyrosine phosphatase 1 (PTPMT1)
7. PG(i-13:0/i-18:0) + CDP-DG(i-13:0/a-15:0) => Cytidine monophosphate + CL(i-13:0/i-18:0/i-13:0/a-15:0); catalysed by Cardiolipin synthase (CRLS1)

## Linked pathways
Glycolysis via Dihydroxyacetone phosphate

## Proteins
Phosphatidate cytidylyltransferase 2 (CDS2, O95674); Cardiolipin synthase (CRLS1, Q9UJA2); CDP-diacylglycerol--glycerol-3-phosphate 3-phosphatidyltransferase, mitochondrial (PGS1, Q32NB8); Glycerol-3-phosphate acyltransferase 1, mitochondrial (GPAM, Q9HCL2); Glycerol-3-phosphate dehydrogenase [NAD(+)], cytoplasmic (GPD1, P21695); Phosphatidylglycerophosphatase and protein-tyrosine phosphatase 1 (PTPMT1, Q8WUK0); 1-acyl-sn-glycerol-3-phosphate acyltransferase epsilon (AGPAT5, Q9NUQ2)

## Metabolites
CDP-DG(i-13:0/a-15:0); CDP-DG(i-13:0/i-18:0); CL(i-13:0/i-18:0/i-13:0/a-15:0); Coenzyme A; Cytidine monophosphate; Cytidine triphosphate; Dihydroxyacetone phosphate; Glycerol 3-phosphate; Hydrogen Ion; Isooctadecanoyl-CoA; Isotridecanoyl-CoA; LPA(i-13:0/0:0); NAD; NADH; PA(i-13:0/i-18:0); PG(i-13:0/i-18:0); PGP(i-13:0/i-18:0); Phosphate; Pyrophosphate; Water

## References
PMID 16678169, PMID 21173190, PMID 22409430, PMID 18238778, PMID 16460752, PMID 24549054, PMID 7772607, PMID 14702039, PMID 17974005